L-glutamine biosynthesis III in an organism or community that the file does not name
Subsystem of output_orthofinder_from_ec042 (PaulineGHG/aucomana), a genome-scale metabolic model of an organism or community that the file does not name. It holds 5 reactions and 6 genes.

- phosphoenolpyruvate + hydrogencarbonate -> phosphate + oxaloacetate in the cytosol. phosphoenolpyruvate carboxylase, encoded by SF4033.
- acetyl-CoA + H2O + oxaloacetate -> citrate + CoA + H+ in the cytosol. citrate synthase, encoded by SF0577.
- citrate <-> cis-aconitate + H2O in the cytosol. aconitate hydratase 1 (citrate hydro-lyase 1), encoded by (SF0892) or (SF1280) or (SF0115).
- cis-aconitate + H2O <-> D-threo-isocitrate in the cytosol. cis-aconitate hydratase, encoded by (SF0892) or (SF1280) or (SF0115).
- D-threo-isocitrate + NADP+ <-> 2-oxoglutarate + CO2 + NADPH in the cytosol. isocitrate dehydrogenase [NADP], encoded by SF1155.